One subsystem of Path2Models BMID000000140290, a genome-scale metabolic model of Zobellia galactanivorans (strain DSM 12802 / CIP 106680 / NCIMB 13871 / Dsij): 12 reactions and 9 genes.
The model assigns no subsystems; reactions are grouped by the KEGG pathway of their KEGG reaction, so a group may be only a fragment of its pathway. Arrows are two-way because the pipeline did not curate directions.

- CoA + acetoacetyl-CoA(4-) <-> 2 acetyl-CoA(4-) in the intracellular. Acetyl-CoA:acetyl-CoA C-acetyltransferase (EC 2.3.1.16, 2.3.1.9), encoded by zobellia_465.
- H(+) + pyruvate + D-glyceraldehyde 3-phosphate <-> CO(2) + 1-deoxy-D-xylulose 5-phosphate(2-) in the intracellular. 1-Deoxy-D-xylulose-5-phosphate pyruvate-lyase (carboxylating) (EC 2.2.1.7), encoded by zobellia_1936.
- H(+) + CO(2) + ADP + Isopentenyl diphosphate + phosphate <-> ATP + (R)-Mevalonate-5-diphosphate in the intracellular. ATP:(R)-5-diphosphomevalonate carboxy-lyase (adding ATP; isopentenyl-diphosphate-forming) (EC 4.1.1.33), encoded by zobellia_1243.
- H(+) + (R)-5-phosphonatomevalonate(3-) + ADP <-> ATP + (R)-mevalonate in the intracellular. ATP:(R)-mevalonate 5-phosphotransferase (EC 2.7.1.36), encoded by zobellia_1242.
- 2 H(+) + 2 NADH(2-) + (3S)-3-hydroxy-3-methylglutaryl-CoA(5-) <-> CoA + (R)-mevalonate + 2 NAD(+) in the intracellular. (R)-Mevalonate:NAD+ oxidoreductase (CoA-acetylating) (EC 1.1.1.88), encoded by zobellia_1191.
- 2 H(+) + (3S)-3-hydroxy-3-methylglutaryl-CoA(5-) + 2 NADPH <-> CoA + (R)-mevalonate + 2 NADP(+) in the intracellular. (R)-Mevalonate:NADP+ oxidoreductase (CoA acylating) (EC 1.1.1.34), encoded by zobellia_1191.
- Dimethylallyl diphosphate + Isopentenyl diphosphate <-> Geranyl diphosphate + diphosphate(3-) in the intracellular. GPPSYN-RXN (EC 2.5.1.1, 2.5.1.10, 2.5.1.29), encoded by zobellia_1951.
- Geranyl diphosphate + Isopentenyl diphosphate <-> diphosphate(3-) + Farnesyl diphosphate in the intracellular. Geranyl-diphosphate:isopentenyl-diphosphate geranyltrans-transferase (EC 2.5.1.1, 2.5.1.10, 2.5.1.29), encoded by zobellia_1951.
- Farnesyl diphosphate + 8 Isopentenyl diphosphate <-> 8 diphosphate(3-) + Undecaprenyl diphosphate in the intracellular. (2E,6E)-farnesyl-diphosphate:isopentenyl-diphosphate cistransferase (adding 8 isopentenyl units) (EC 2.5.1.31), encoded by zobellia_2457.
- Farnesyl diphosphate + Isopentenyl diphosphate <-> diphosphate(3-) + Geranylgeranyl diphosphate in the intracellular. trans,trans-Farnesyl-diphosphate:isopentenyl-diphosphate farnesyltranstransferase (EC 2.5.1.29), encoded by zobellia_1951.
- Farnesyl diphosphate + 5 Isopentenyl diphosphate <-> 5 diphosphate(3-) + all-trans-Octaprenyl diphosphate in the intracellular. (2E,6E)-farnesyl-diphosphate:isopentenyl-diphosphate farnesyltranstransferase (adding 5 isopentenyl units) (EC 2.5.1.90), encoded by zobellia_816.
- H2O + S-Farnesyl protein <-> a peptide + Protein C-terminal S-farnesyl-L-cysteine in the intracellular. CAAX protease (EC 3.4.22.-, 3.4.24.84), encoded by zobellia_3677.

Subsystem: Terpenoid backbone biosynthesis